A KEGG organism pathway
Organism: Kluyvera cryocrescens (Prokaryotes > Bacteria > Enterobacteria > Kluyvera)
Projected from a reference pathway through KEGG orthologs, so not all of it need apply to this organism.

Reaction sequence 1
1. Sedoheptulose 7-phosphate <=> D-glycero-beta-D-manno-Heptose 7-phosphate (R05645, EC 5.3.1.28). Catalysed by D-sedoheptulose 7-phosphate isomerase: lpcA (RIN60_18320).
2. D-glycero-beta-D-manno-Heptose 7-phosphate => D-glycero-beta-D-manno-Heptose 1,7-bisphosphate. ATP + D-glycero-beta-D-manno-Heptose 7-phosphate <=> ADP + D-glycero-beta-D-manno-Heptose 1,7-bisphosphate (R05646, EC 2.7.1.167). Catalysed by D-beta-D-heptose 7-phosphate kinase / D-beta-D-heptose 1-phosphate adenosyltransferase: hldE (RIN60_03295).
3. D-glycero-beta-D-manno-Heptose 1,7-bisphosphate => D-glycero-beta-D-manno-Heptose 1-phosphate. D-glycero-beta-D-manno-Heptose 1,7-bisphosphate + H2O <=> D-glycero-beta-D-manno-Heptose 1-phosphate + Orthophosphate (R05647, EC 3.1.3.82). Catalysed by D-glycero-D-manno-heptose 1,7-bisphosphate phosphatase: gmhB (RIN60_18425).
4. D-glycero-beta-D-manno-Heptose 1-phosphate => ADP-D-glycero-beta-D-manno-heptose. ATP + D-glycero-beta-D-manno-Heptose 1-phosphate <=> Diphosphate + ADP-D-glycero-beta-D-manno-heptose (R05644, EC 2.7.7.70). Catalysed by D-beta-D-heptose 7-phosphate kinase / D-beta-D-heptose 1-phosphate adenosyltransferase: hldE.
5. ADP-D-glycero-beta-D-manno-heptose <=> ADP-L-glycero-beta-D-manno-heptose (R05176, EC 5.1.3.20). Catalysed by ADP-L-glycero-D-manno-heptose 6-epimerase: rfaD (RIN60_00850).

Reaction sequence 2
1. D-Ribulose 5-phosphate => D-Arabinose 5-phosphate. D-Arabinose 5-phosphate <=> D-Ribulose 5-phosphate (R01530, EC 5.3.1.13). Catalysed by arabinose-5-phosphate isomerase: kdsD (RIN60_02620).
2. D-Arabinose 5-phosphate => 3-Deoxy-D-manno-octulosonate 8-phosphate. 3-Deoxy-D-manno-octulosonate 8-phosphate + Orthophosphate <=> Phosphoenolpyruvate + D-Arabinose 5-phosphate + H2O (R03254, EC 2.5.1.55). Catalysed by 2-dehydro-3-deoxyphosphooctonate aldolase (KDO 8-P synthase): kdsA (RIN60_09880).
3. 3-Deoxy-D-manno-octulosonate 8-phosphate => 3-Deoxy-D-manno-octulosonate. 3-Deoxy-D-manno-octulosonate 8-phosphate + H2O <=> 3-Deoxy-D-manno-octulosonate + Orthophosphate (R03350, EC 3.1.3.45). Catalysed by 3-deoxy-D-manno-octulosonate 8-phosphate phosphatase (KDO 8-P phosphatase): kdsC (RIN60_02615).
4. 3-Deoxy-D-manno-octulosonate => CMP-3-deoxy-D-manno-octulosonate. CTP + 3-Deoxy-D-manno-octulosonate <=> Diphosphate + CMP-3-deoxy-D-manno-octulosonate (R03351, EC 2.7.7.38). Catalysed by 3-deoxy-manno-octulosonate cytidylyltransferase (CMP-KDO synthetase): kdsB (RIN60_15195).

Reaction sequence 3
1. UDP-glucose => UDP-glucuronate. UDP-glucose + H2O + 2 NAD+ <=> UDP-glucuronate + 2 NADH + 2 H+ (R00286, EC 1.1.1.22). Catalysed by UDPglucose 6-dehydrogenase: ugd (RIN60_08320).
2. UDP-glucuronate => UDP-L-Ara4O. UDP-glucuronate + NAD+ <=> UDP-L-Ara4O + CO2 + NADH + H+ (R07658, EC 1.1.1.305). Catalysed by UDP-4-amino-4-deoxy-L-arabinose formyltransferase / UDP-glucuronic acid dehydrogenase (UDP-4-keto-hexauronic acid decarboxylating): arnA (RIN60_01435).
3. UDP-L-Ara4O => UDP-L-Ara4N. UDP-L-Ara4O + L-Glutamate <=> UDP-L-Ara4N + 2-Oxoglutarate (R07659, EC 2.6.1.87). Catalysed by UDP-4-amino-4-deoxy-L-arabinose-oxoglutarate aminotransferase: arnB (RIN60_01425).
4. UDP-L-Ara4N => UDP-L-Ara4FN. 10-Formyltetrahydrofolate + UDP-L-Ara4N <=> Tetrahydrofolate + UDP-L-Ara4FN (R07660, EC 2.1.2.13). Catalysed by UDP-4-amino-4-deoxy-L-arabinose formyltransferase / UDP-glucuronic acid dehydrogenase (UDP-4-keto-hexauronic acid decarboxylating): arnA.
5. UDP-L-Ara4FN => Undecaprenyl phosphate alpha-L-Ara4FN. UDP-L-Ara4FN + di-trans,poly-cis-Undecaprenyl phosphate <=> Undecaprenyl phosphate alpha-L-Ara4FN + UDP (R07661, EC 2.4.2.53). Catalysed by undecaprenyl-phosphate 4-deoxy-4-formamido-L-arabinose transferase: arnC (RIN60_01430).
6. Undecaprenyl phosphate alpha-L-Ara4FN => Undecaprenyl phosphate alpha-L-Ara4N. Undecaprenyl phosphate alpha-L-Ara4FN + H2O <=> Undecaprenyl phosphate alpha-L-Ara4N + Formate (R07662, EC 3.5.1.-). Catalysed by undecaprenyl phosphate-alpha-L-ara4FN deformylase: arnD (RIN60_01440).

Reaction sequence 4
1. D-Glucose 1-phosphate => dTDP-glucose. dTTP + D-Glucose 1-phosphate <=> Diphosphate + dTDP-glucose (R02328, EC 2.7.7.24). Catalysed by glucose-1-phosphate thymidylyltransferase: rfbA (RIN60_21835).
2. dTDP-glucose => dTDP-4-oxo-6-deoxy-D-glucose. dTDP-glucose <=> dTDP-4-oxo-6-deoxy-D-glucose + H2O (R06513, EC 4.2.1.46). Catalysed by dTDP-glucose 4,6-dehydratase: rffG (RIN60_21840).
3. dTDP-4-oxo-6-deoxy-D-glucose => dTDP-4-amino-4,6-dideoxy-D-galactose. dTDP-4-amino-4,6-dideoxy-D-galactose + 2-Oxoglutarate <=> dTDP-4-oxo-6-deoxy-D-glucose + L-Glutamate (R04438, EC 2.6.1.59). Catalysed by dTDP-4-amino-4,6-dideoxygalactose transaminase: rffA (RIN60_21825).
4. dTDP-4-amino-4,6-dideoxy-D-galactose => dTDP-4-acetamido-4,6-dideoxy-alpha-D-galactose. Acetyl-CoA + dTDP-4-amino-4,6-dideoxy-D-galactose <=> CoA + dTDP-4-acetamido-4,6-dideoxy-alpha-D-galactose (R10142, EC 2.3.1.210). Catalysed by dTDP-4-amino-4,6-dideoxy-D-galactose acyltransferase: rffC (RIN60_21830).

Reaction sequence 5
1. alpha-D-Glucose => alpha-D-Glucose 6-phosphate. ATP + alpha-D-Glucose <=> ADP + alpha-D-Glucose 6-phosphate (R01786, EC 2.7.1.2). Catalysed by glucokinase: glk (RIN60_06880).
2. alpha-D-Glucose 6-phosphate => D-Glucose 1-phosphate. D-Glucose 1-phosphate <=> alpha-D-Glucose 6-phosphate (R00959, EC 5.4.2.2). Catalysed by phosphoglucomutase: pgm (RIN60_16435).
3. D-Glucose 1-phosphate => UDP-glucose. UTP + D-Glucose 1-phosphate <=> Diphosphate + UDP-glucose (R00289, EC 2.7.7.9). Catalysed by UTP--glucose-1-phosphate uridylyltransferase: galF (RIN60_08265), galU (RIN60_10035).

Reaction sequence 6
1. D-Fructose 6-phosphate <=> D-Mannose 6-phosphate. D-Mannose 6-phosphate <=> D-Fructose 6-phosphate (R00772, EC 5.3.1.8). Catalysed by mannose-6-phosphate isomerase: manA (RIN60_12160).
2. D-Mannose 6-phosphate <=> D-Mannose 1-phosphate (R01818, EC 5.4.2.8). Catalysed by phosphomannomutase: RIN60_03160, cpsG (RIN60_08230), cpsG (RIN60_08290).
3. D-Mannose 1-phosphate => GDP-mannose. GTP + D-Mannose 1-phosphate <=> Diphosphate + GDP-mannose (R00885, EC 2.7.7.13). Catalysed by mannose-1-phosphate guanylyltransferase: cpsB (RIN60_08225), RIN60_08285.

Reaction sequence 7
1. alpha-D-Galactose => alpha-D-Galactose 1-phosphate. ATP + alpha-D-Galactose <=> ADP + alpha-D-Galactose 1-phosphate (R01092, EC 2.7.1.6). Catalysed by galactokinase: galK (RIN60_16145).
2. alpha-D-Galactose 1-phosphate => UDP-alpha-D-galactose. UDP-glucose + alpha-D-Galactose 1-phosphate <=> D-Glucose 1-phosphate + UDP-alpha-D-galactose (R00955, EC 2.7.7.12). Catalysed by UDPglucose--hexose-1-phosphate uridylyltransferase: galT (RIN60_16140).

Reaction sequence 8
1. GDP-mannose => GDP-4-dehydro-6-deoxy-D-mannose. GDP-mannose <=> GDP-4-dehydro-6-deoxy-D-mannose + H2O (R00888, EC 4.2.1.47). Catalysed by GDPmannose 4,6-dehydratase: gmd (RIN60_08205).
2. GDP-4-dehydro-6-deoxy-D-mannose => GDP-L-fucose. GDP-L-fucose + NADP+ <=> GDP-4-dehydro-6-deoxy-D-mannose + NADPH + H+ (R05692, EC 1.1.1.271). Catalysed by GDP-L-fucose synthase: RIN60_08210.

Reaction sequence 9
1. UDP-N-acetyl-alpha-D-glucosamine <=> UDP-N-acetyl-D-mannosamine (R00420, EC 5.1.3.14). Catalysed by UDP-N-acetylglucosamine 2-epimerase (non-hydrolysing): wecB (RIN60_21850).
2. UDP-N-acetyl-D-mannosamine => UDP-N-acetyl-D-mannosaminouronate. UDP-N-acetyl-D-mannosamine + 2 NAD+ + H2O <=> UDP-N-acetyl-D-mannosaminouronate + 2 NADH + 2 H+ (R03317, EC 1.1.1.336). Catalysed by UDP-N-acetyl-D-mannosaminuronic acid dehydrogenase: wecC (RIN60_21845).

Reaction sequence 10 (genes listed for only part of it)
1. D-Fructose 6-phosphate => D-Glucosamine 6-phosphate. L-Glutamine + D-Fructose 6-phosphate <=> L-Glutamate + D-Glucosamine 6-phosphate (R00768, EC 2.6.1.16). Catalysed by glutamine---fructose-6-phosphate transaminase (isomerizing): glmS (RIN60_22710).
2. D-Glucosamine 6-phosphate => alpha-D-Glucosamine 1-phosphate. alpha-D-Glucosamine 1-phosphate <=> D-Glucosamine 6-phosphate (R02060, EC 5.4.2.10). Catalysed by phosphoglucosamine mutase: glmM (RIN60_02725).
3. alpha-D-Glucosamine 1-phosphate => N-Acetyl-alpha-D-glucosamine 1-phosphate. Reaction R05332. No gene is listed for this step.
4. N-Acetyl-alpha-D-glucosamine 1-phosphate => UDP-N-acetyl-alpha-D-glucosamine. Reaction R00416. No gene is listed for this step.
5. UDP-N-acetyl-alpha-D-glucosamine => UDP-N-acetyl-3-(1-carboxyvinyl)-D-glucosamine. Phosphoenolpyruvate + UDP-N-acetyl-alpha-D-glucosamine <=> UDP-N-acetyl-3-(1-carboxyvinyl)-D-glucosamine + Orthophosphate (R00660, EC 2.5.1.7). Catalysed by UDP-N-acetylglucosamine 1-carboxyvinyltransferase: murA (RIN60_02660).
6. UDP-N-acetyl-3-(1-carboxyvinyl)-D-glucosamine => UDP-N-acetylmuramate. UDP-N-acetylmuramate + NAD+ <=> UDP-N-acetyl-3-(1-carboxyvinyl)-D-glucosamine + NADH + H+ (R03191, EC 1.3.1.98). Catalysed by UDP-N-acetylmuramate dehydrogenase: murB (RIN60_21520). Alternatively: UDP-N-acetylmuramate + NADP+ <=> UDP-N-acetyl-3-(1-carboxyvinyl)-D-glucosamine + NADPH + H+ (R03192, EC 1.3.1.98). Catalysed by UDP-N-acetylmuramate dehydrogenase: murB.

Reaction sequence 11 (genes listed for only part of it)
1. Sedoheptulose 7-phosphate <=> D-glycero-alpha-D-manno-Heptose 7-phosphate (R09769, EC 5.3.1.28). Catalysed by D-sedoheptulose 7-phosphate isomerase: lpcA.
2. D-glycero-alpha-D-manno-Heptose 7-phosphate => D-glycero-alpha-D-manno-Heptose 1,7-bisphosphate. Reaction R09770. No gene is listed for this step.
3. D-glycero-alpha-D-manno-Heptose 1,7-bisphosphate => D-glycero-alpha-D-manno-Heptose 1-phosphate. D-glycero-alpha-D-manno-Heptose 1,7-bisphosphate + H2O <=> D-glycero-alpha-D-manno-Heptose 1-phosphate + Orthophosphate (R09771, EC 3.1.3.83). Catalysed by D-glycero-D-manno-heptose 1,7-bisphosphate phosphatase: gmhB.
4. D-glycero-alpha-D-manno-Heptose 1-phosphate => GDP-D-glycero-alpha-D-manno-heptose. Reaction R09772. No gene is listed for this step.

Further reactions
1,6-Anhydro-N-acetyl-beta-muramate => N-Acetylmuramic acid 6-phosphate. ATP + 1,6-Anhydro-N-acetyl-beta-muramate + H2O <=> ADP + N-Acetylmuramic acid 6-phosphate (R12755, EC 2.7.1.170). Catalysed by anhydro-N-acetylmuramic acid kinase: anmK (RIN60_12305).
UDP-glucuronate <=> UDP-D-galacturonate (R01385, EC 5.1.3.6). Catalysed by UDP-glucuronate 4-epimerase: RIN60_08325.
UDP-glucose <=> UDP-alpha-D-galactose (R00291, EC 5.1.3.2). Catalysed by UDP-glucose 4-epimerase: galE (RIN60_16135).
D-Glucose 1-phosphate => ADP-glucose. ATP + D-Glucose 1-phosphate <=> Diphosphate + ADP-glucose (R00948, EC 2.7.7.27). Catalysed by glucose-1-phosphate adenylyltransferase: glgC (RIN60_01655).
alpha-D-Glucose 6-phosphate <=> D-Fructose 6-phosphate (R13199, EC 5.3.1.9). Catalysed by glucose-6-phosphate isomerase: pgi (RIN60_21220).
D-Fructose => D-Fructose 6-phosphate. ATP + D-Fructose <=> ADP + D-Fructose 6-phosphate (R00760, EC 2.7.1.4). Catalysed by fructokinase: RIN60_08535, RIN60_22205.

This pathway is Biosynthesis of nucleotide sugars - Kluyvera cryocrescens.
KEGG pathway kcy01250
Class: Pathway map

Modules complete in this genome
CMP-KDO biosynthesis, ribulose-5P => CMP-KDO (M00063)
ADP-LDmanHep biosynthesis, sedoheptulose-7P => ADP-LDmanHep (M00064)
UDP-Glc biosynthesis, Glc => UDP-Glc (M00549)
Und-P-alpha-L-Ara4N biosynthesis, UDP-Glc => UDP-L-Ara4FN => Und-P-alpha-L-Ara4N (M00761)
UDP-Gal biosynthesis, Gal => UDP-Gal (M00554)
GDP-L-Fuc biosynthesis, GDP-Man => GDP-L-Fuc (M01016)
UDP-GlcA/GalA biosynthesis, UDP-Glc => UDP-GlcA => UDP-GalA (M00999)
UDP-ManNAcA biosynthesis, UDP-GlcNAc => UDP-ManNAcA (M01014)
dTDP-D-Fuc4NAc biosynthesis, Glc-1P => dTDP-D-Fuc4NAc (M01025)
GDP-Man biosynthesis, Fru-6P => GDP-Man (M01000)
